Bacteroides_SEED_model (alejandrocs98/masters-thesis): Histidine metabolism
Organism: an organism or community that the file does not name
14 reactions and 13 genes.
The model file names no subsystems; reactions are grouped by the subsystem or pathway that their identifiers have in BiGG, VMH, KEGG or MetaCyc, so a group may be only a fragment of its pathway.

1. 5-Amino-2-oxopentanoate:2-oxoglutarate aminotransferase (rxn02320_c0), EC 2.6.1.9
   2-Oxoglutarate + L-histidinol-phosphate <-> L-Glutamate + imidazole acetol-phosphate  (cytosol_0)
   Genes: BcWH2_04003 and unknown gene

2. N-Formimino-L-glutamate formiminohydrolase (rxn01639_c0), EC 3.5.3.8
   L-Glutamate + Formamide -> H2O + N-Formimino-L-glutamate  (cytosol_0)
   Genes: BcWH2_02476

3. 5-Formiminotetrahydrofolate:L-glutamate N-formiminotransferase (rxn01641_c0), EC 2.1.2.5
   L-Glutamate + 5-Formiminotetrahydrofolate <-> Tetrahydrofolate + N-Formimino-L-glutamate  (cytosol_0)
   Genes: BcWH2_01319 or BcWH2_02961

4. L-Histidinol-phosphate phosphohydrolase (rxn02160_c0), EC 3.1.3.15
   H2O + L-histidinol-phosphate -> Phosphate + L-Histidinol  (cytosol_0)
   Genes: BcWH2_04004

5. L-Histidinol:NAD+ oxidoreductase (rxn02159_c0), EC 1.1.1.23
   NAD + L-Histidinol <-> NADH + H+ + L-Histidinal  (cytosol_0)
   Genes: BcWH2_04002 or BcWH2_04002

6. L-Histidinal:NAD+ oxidoreductase (rxn00863_c0), EC 1.1.1.23
   H2O + NAD + L-Histidinal -> NADH + 2 H+ + L-Histidine  (cytosol_0)
   Genes: BcWH2_04002 or BcWH2_04002

7. L histidine ammonia lyase urocanate forming (rxn00867_c0), EC 4.3.1.3
   L-Histidine -> NH3 + Urocanate  (cytosol_0)
   Genes: BcWH2_01322

8. 4,5-Dihydro-4-oxo-5-imidazolepropanoate hydro-lyase (rxn02085_c0), EC 4.2.1.49
   H+ + 4-Imidazolone-5-propanoate <-> H2O + Urocanate  (cytosol_0)
   Genes: BcWH2_01318

9. 4-imidazolone-5-propanoate amidohydrolase (rxn01642_c0), EC 3.5.2.7
   H2O + H+ + 4-Imidazolone-5-propanoate -> N-Formimino-L-glutamate  (cytosol_0)
   Genes: BcWH2_01320 or BcWH2_02630

10. Phosphoribosyl-ATP pyrophosphohydrolase (rxn02834_c0), EC 3.6.1.31
   H2O + Phosphoribosyl-ATP -> PPi + 2 H+ + Phosphoribosyl-AMP  (cytosol_0)
   Genes: BcWH2_01412 and BcWH2_01412

11. 1-(5-phospho-D-ribosyl)-AMP 1,6-hydrolase (rxn02835_c0), EC 3.5.4.19
   H2O + Phosphoribosyl-AMP <-> phosphoribosylformiminoaicar-phosphate  (cytosol_0)
   Genes: BcWH2_01412 and BcWH2_01412

12. N 5 Phospho D ribosylformimino 5 amino 1 5 phospho D ribosyl 4 imidazolecarboxamide ketol isomerase (rxn03175_c0), EC 5.3.1.16
   H+ + phosphoribosylformiminoaicar-phosphate <-> phosphoribulosylformimino-AICAR-phosphate  (cytosol_0)
   Genes: BcWH2_01414

13. Imidazole-glycerol-3-phosphate synthase (rxn03135_c0), EC 2.4.2.-, 4.1.3.-, 4.3.2.10
   L-Glutamine + phosphoribulosylformimino-AICAR-phosphate -> L-Glutamate + 2 H+ + D-erythro-imidazol-glycerol-phosphate + AICAR  (cytosol_0)
   Genes: unknown gene and BcWH2_01413

14. D-erythro-1-(Imidazol-4-yl)glycerol 3-phosphate hydro-lyase (rxn02473_c0), EC 4.2.1.19
   D-erythro-imidazol-glycerol-phosphate -> H2O + imidazole acetol-phosphate  (cytosol_0)
   Genes: BcWH2_04004

Genes: BcWH2_04003, BcWH2_01322, BcWH2_04004, BcWH2_04002, BcWH2_01412, BcWH2_01414, BcWH2_01320, BcWH2_02630, BcWH2_01413, BcWH2_02476, BcWH2_01318, BcWH2_01319, BcWH2_02961